Pathway: Peptidoglycan biosynthesis - Yersinia enterocolitica 2516-87
KEGG pathway yet00550
Organism: Yersinia enterocolitica 2516-87 (Prokaryotes > Bacteria > Enterobacteria > Yersinia)
Derived from the reference map by orthology, which does not show that the pathway is active here.
Class: Metabolism > Glycan biosynthesis and metabolism

## Reactions
  UDP-N-acetyl-alpha-D-glucosamine => UDP-N-acetyl-3-(1-carboxyvinyl)-D-glucosamine. Phosphoenolpyruvate + UDP-N-acetyl-alpha-D-glucosamine <=> UDP-N-acetyl-3-(1-carboxyvinyl)-D-glucosamine + Orthophosphate (R00660, EC 2.5.1.7). Catalysed by UDP-N-acetylglucosamine 1-carboxyvinyltransferase: murA (CH48_2168).
  UDP-N-acetyl-3-(1-carboxyvinyl)-D-glucosamine => UDP-N-acetylmuramate. UDP-N-acetylmuramate + NAD+ <=> UDP-N-acetyl-3-(1-carboxyvinyl)-D-glucosamine + NADH + H+ (R03191, EC 1.3.1.98). Catalysed by UDP-N-acetylmuramate dehydrogenase: murB (CH48_1979).
  UDP-N-acetylmuramate => UDP-N-acetylmuramoyl-L-alanine. ATP + UDP-N-acetylmuramate + L-Alanine <=> ADP + Orthophosphate + UDP-N-acetylmuramoyl-L-alanine (R03193, EC 6.3.2.8). Catalysed by UDP-N-acetylmuramate--alanine ligase: murC (CH48_930).
  UDP-N-acetylmuramoyl-L-alanine => UDP-N-acetylmuramoyl-L-alanyl-D-glutamate. ATP + UDP-N-acetylmuramoyl-L-alanine + D-Glutamate <=> ADP + Orthophosphate + UDP-N-acetylmuramoyl-L-alanyl-D-glutamate (R02783, EC 6.3.2.9). Catalysed by UDP-N-acetylmuramoylalanine--D-glutamate ligase: murD (CH48_933).
  UDP-N-acetylmuramoyl-L-alanyl-gamma-D-glutamyl-L-lysine + D-Alanyl-D-alanine => UDPMurNAc(oyl-L-Ala-D-gamma-Glu-L-Lys-D-Ala-D-Ala). ATP + UDP-N-acetylmuramoyl-L-alanyl-gamma-D-glutamyl-L-lysine + D-Alanyl-D-alanine <=> ADP + Orthophosphate + UDPMurNAc(oyl-L-Ala-D-gamma-Glu-L-Lys-D-Ala-D-Ala) (R04573, EC 6.3.2.10). Catalysed by UDP-N-acetylmuramoyl-tripeptide--D-alanyl-D-alanine ligase: murF (CH48_935).
  UDPMurNAc(oyl-L-Ala-D-gamma-Glu-L-Lys-D-Ala-D-Ala) + di-trans,poly-cis-Undecaprenyl phosphate => MurAc(oyl-L-Ala-D-gamma-Glu-L-Lys-D-Ala-D-Ala)-diphospho-undecaprenol. UDPMurNAc(oyl-L-Ala-D-gamma-Glu-L-Lys-D-Ala-D-Ala) + di-trans,poly-cis-Undecaprenyl phosphate <=> UMP + MurAc(oyl-L-Ala-D-gamma-Glu-L-Lys-D-Ala-D-Ala)-diphospho-undecaprenol (R05629, EC 2.7.8.13). Catalysed by phospho-N-acetylmuramoyl-pentapeptide-transferase: mraY (CH48_934).
  MurAc(oyl-L-Ala-D-gamma-Glu-L-Lys-D-Ala-D-Ala)-diphospho-undecaprenol => Undecaprenyl-diphospho-N-acetylmuramoyl-(N-acetylglucosamine)-L-alanyl-gamma-D-glutamyl-L-lysyl-D-alanyl-D-alanine. MurAc(oyl-L-Ala-D-gamma-Glu-L-Lys-D-Ala-D-Ala)-diphospho-undecaprenol + UDP-N-acetyl-alpha-D-glucosamine <=> Undecaprenyl-diphospho-N-acetylmuramoyl-(N-acetylglucosamine)-L-alanyl-gamma-D-glutamyl-L-lysyl-D-alanyl-D-alanine + UDP (R05662, EC 2.4.1.227). Catalysed by UDP-N-acetylglucosamine--N-acetylmuramyl-(pentapeptide) pyrophosphoryl-undecaprenol N-acetylglucosamine transferase: murG (CH48_931).
  UDP-N-acetylmuramoyl-L-alanyl-D-glutamate => UDP-N-acetylmuramoyl-L-alanyl-gamma-D-glutamyl-meso-2,6-diaminopimelate. ATP + UDP-N-acetylmuramoyl-L-alanyl-D-glutamate + meso-2,6-Diaminoheptanedioate <=> ADP + Orthophosphate + UDP-N-acetylmuramoyl-L-alanyl-gamma-D-glutamyl-meso-2,6-diaminopimelate (R02788, EC 6.3.2.13). Catalysed by UDP-N-acetylmuramoyl-L-alanyl-D-glutamate--2,6-diaminopimelate ligase: murE (CH48_936).
  UDP-N-acetylmuramoyl-L-alanyl-gamma-D-glutamyl-meso-2,6-diaminopimelate + D-Alanyl-D-alanine => UDP-N-acetylmuramoyl-L-alanyl-D-glutamyl-6-carboxy-L-lysyl-D-alanyl-D-alanine. ATP + UDP-N-acetylmuramoyl-L-alanyl-gamma-D-glutamyl-meso-2,6-diaminopimelate + D-Alanyl-D-alanine <=> ADP + Orthophosphate + UDP-N-acetylmuramoyl-L-alanyl-D-glutamyl-6-carboxy-L-lysyl-D-alanyl-D-alanine (R04617, EC 6.3.2.10). Catalysed by UDP-N-acetylmuramoyl-tripeptide--D-alanyl-D-alanine ligase: murF.
  UDP-N-acetylmuramoyl-L-alanyl-D-glutamyl-6-carboxy-L-lysyl-D-alanyl-D-alanine + di-trans,poly-cis-Undecaprenyl phosphate => Undecaprenyl-diphospho-N-acetylmuramoyl-L-alanyl-D-glutamyl-meso-2,6-diaminopimeloyl-D-alanyl-D-alanine. UDP-N-acetylmuramoyl-L-alanyl-D-glutamyl-6-carboxy-L-lysyl-D-alanyl-D-alanine + di-trans,poly-cis-Undecaprenyl phosphate <=> UMP + Undecaprenyl-diphospho-N-acetylmuramoyl-L-alanyl-D-glutamyl-meso-2,6-diaminopimeloyl-D-alanyl-D-alanine (R05630, EC 2.7.8.13). Catalysed by phospho-N-acetylmuramoyl-pentapeptide-transferase: mraY.
  Undecaprenyl-diphospho-N-acetylmuramoyl-L-alanyl-D-glutamyl-meso-2,6-diaminopimeloyl-D-alanyl-D-alanine => Undecaprenyl-diphospho-N-acetylmuramoyl-(N-acetylglucosamine)-L-alanyl-D-glutamyl-meso-2,6-diaminopimeloyl-D-alanyl-D-alanine. Undecaprenyl-diphospho-N-acetylmuramoyl-L-alanyl-D-glutamyl-meso-2,6-diaminopimeloyl-D-alanyl-D-alanine + UDP-N-acetyl-alpha-D-glucosamine <=> Undecaprenyl-diphospho-N-acetylmuramoyl-(N-acetylglucosamine)-L-alanyl-D-glutamyl-meso-2,6-diaminopimeloyl-D-alanyl-D-alanine + UDP (R05032, EC 2.4.1.227). Catalysed by UDP-N-acetylglucosamine--N-acetylmuramyl-(pentapeptide) pyrophosphoryl-undecaprenol N-acetylglucosamine transferase: murG.
  UDP-N-acetyl-3-(1-carboxyvinyl)-D-glucosamine => UDP-N-acetylmuramate. UDP-N-acetylmuramate + NADP+ <=> UDP-N-acetyl-3-(1-carboxyvinyl)-D-glucosamine + NADPH + H+ (R03192, EC 1.3.1.98). Catalysed by UDP-N-acetylmuramate dehydrogenase: murB.
  D-Alanine <=> D-Alanyl-D-alanine. ATP + 2 D-Alanine <=> ADP + Orthophosphate + D-Alanyl-D-alanine (R01150, EC 6.3.2.4). Catalysed by D-alanine-D-alanine ligase: CH48_929, CH48_2626.
  trans,trans-Farnesyl diphosphate => di-trans,poly-cis-Undecaprenyl diphosphate. trans,trans-Farnesyl diphosphate + 8 Isopentenyl diphosphate <=> di-trans,poly-cis-Undecaprenyl diphosphate + 8 Diphosphate (R06447, EC 2.5.1.31). Catalysed by undecaprenyl diphosphate synthase: uppS (CH48_729).
  di-trans,poly-cis-Undecaprenyl diphosphate => di-trans,poly-cis-Undecaprenyl phosphate. di-trans,poly-cis-Undecaprenyl diphosphate + H2O <=> di-trans,poly-cis-Undecaprenyl phosphate + Orthophosphate (R05627, EC 3.6.1.27). Catalysed by undecaprenyl-diphosphatase: uppP (CH48_2242); undecaprenyl-diphosphatase: CH48_169.

## Other genes on the map
  mtgA (CH48_2183): monofunctional biosynthetic peptidoglycan transglycosylase [K03814; EC 2.4.99.28]
  CH48_1424: penicillin-binding, 1A family protein [K05366; EC 2.4.99.28, 3.4.16.4]
  mrcB (CH48_878): penicillin-binding protein 1B [K05365; EC 2.4.99.28, 3.4.16.4]
  pbpC (CH48_543): penicillin-binding protein 1C [K05367; EC 2.4.99.28]
  mrdA (CH48_2812): penicillin-binding protein 2 [K05515; EC 3.4.16.4]
  ftsI (CH48_4056): peptidoglycan synthase ftsI [K03587; EC 3.4.16.4]
  ftsI (CH48_937): peptidoglycan synthase ftsI [K03587; EC 3.4.16.4]
  dacC (CH48_176): D-alanyl-D-alanine carboxypeptidase dacC [K07258; EC 3.4.16.4]
  dacA (CH48_2809): D-alanyl-D-alanine carboxypeptidase dacA [K07258; EC 3.4.16.4]
  dacB (CH48_1166): D-alanyl-D-alanine carboxypeptidase/D-alanyl-D-alanine-endopeptidase [K07259; EC 3.4.16.4, 3.4.21.-]
